Path2Models BMID000000142579: Folate biosynthesis
Organism: Taylorella asinigenitalis 14/45
22 reactions and 10 genes.
The model assigns no subsystems; reactions are grouped by the KEGG pathway of their KEGG reaction, so a group may be only a fragment of its pathway. Arrows are two-way because the pipeline did not curate directions.

1. dihydrofolate:NAD+ oxidoreductase, EC 1.5.1.3
   H(+) + NADH(2-) + folate <=> dihydrofolate(2-) + NAD(+)  (intracellular)
   Genes: KUM_1285

2. 5,6,7,8-tetrahydrofolate:NAD+ oxidoreductase, EC 1.5.1.3
   H(+) + NADH(2-) + dihydrofolate(2-) <=> (6S)-5,6,7,8-tetrahydrofolate + NAD(+)  (intracellular)
   Genes: KUM_1285

3. 5,6,7,8-tetrahydrofolate:NAD+ oxidoreductase, EC 1.5.1.3
   2 H(+) + 2 NADH(2-) + folate <=> (6S)-5,6,7,8-tetrahydrofolate + 2 NAD(+)  (intracellular)
   Genes: KUM_1285

4. 5,6,7,8-tetrahydrofolate:NADP+ oxidoreductase, EC 1.5.1.3
   H(+) + dihydrofolate(2-) + NADPH <=> NADP(+) + (6S)-5,6,7,8-tetrahydrofolate  (intracellular)
   Genes: KUM_1285

5. dihydrofolate:NADP+ oxidoreductase, EC 1.5.1.3
   H(+) + NADPH + folate <=> dihydrofolate(2-) + NADP(+)  (intracellular)
   Genes: KUM_1285

6. 7,8-dihydropteroate:L-glutamate ligase (ADP-forming), EC 6.3.2.12, 6.3.2.17
   H(+) + dihydrofolate(2-) + ADP + phosphate <=> ATP + L-glutamate + 7,8-dihydropteroate  (intracellular)
   Genes: KUM_0113

7. 2-amino-4-hydroxy-6-hydroxymethyl-7,8-dihydropteridine-diphosphate:4-aminobenzoate 2-amino-4-hydroxydihydropteridine-6-methenyltransferase, EC 2.5.1.15
   2-Amino-4-hydroxy-6-hydroxymethyl-7,8-dihydropteridine diphosphate + 4-aminobenzoate <=> diphosphate(3-) + 7,8-dihydropteroate  (intracellular)
   Genes: KUM_0683

8. 2-amino-4-hydroxy-6-hydroxymethyl-7,8-dihydropteridine:4-aminobenzoate 2-amino-4-hydroxydihydropteridine-6-methenyltransferase, EC 2.5.1.15
   H2O + 7,8-dihydropteroate <=> 4-aminobenzoate + 2-amino-6-(hydroxymethyl)-7,8-dihydropteridin-4-ol  (intracellular)
   Genes: KUM_0683

9. ATP:2-amino-4-hydroxy-6-hydroxymethyl-7,8-dihydropteridine 6'-pyrophosphotransferase, EC 2.7.6.3
   H(+) + 2-Amino-4-hydroxy-6-hydroxymethyl-7,8-dihydropteridine diphosphate + AMP <=> ATP + 2-amino-6-(hydroxymethyl)-7,8-dihydropteridin-4-ol  (intracellular)
   Genes: KUM_0658

10. 2-amino-4-hydroxy-6-(D-erythro-1,2,3-trihydroxypropyl)-7,8-dihydropteridine glycolaldehyde-lyase, EC 4.1.2.25
   7,8-dihydroneopterin <=> glycolaldehyde + 2-amino-6-(hydroxymethyl)-7,8-dihydropteridin-4-ol  (intracellular)
   Genes: KUM_1319

11. Tetrahydrofolyl-[Glu](n):L-glutamate gamma-ligase (ADP-forming), EC 6.3.2.17
   Tetrahydrofolyl-[Glu](n) + ATP + L-glutamate <=> Tetrahydrofolyl-[Glu](n) + ADP + phosphate  (intracellular)
   Genes: KUM_0113

12. Tetrahydrofolate:L-glutamate gamma-ligase (ADP-forming), EC 6.3.2.17
   ATP + (6S)-5,6,7,8-tetrahydrofolate + L-glutamate <=> a tetrahydrofolate-glutamate + ADP + phosphate  (intracellular)
   Genes: KUM_0113

13. 5,6,7,8-tetrahydrofolate:NADP+ oxidoreductase, EC 1.5.1.3
   2 H(+) + 2 NADPH + folate <=> 2 NADP(+) + (6S)-5,6,7,8-tetrahydrofolate  (intracellular)
   Genes: KUM_1285

14. 7-aminomethyl-7-carbaguanine:NADP+ oxidoreductase, EC 1.7.1.13
   3 H(+) + 7-cyano-7-deazaguanine + 2 NADPH <=> 7-ammoniomethyl-7-deazaguanine + 2 NADP(+)  (intracellular)
   Genes: KUM_1321

15. GTP 8,9-hydrolase, EC 3.5.4.16
   H(+) + H2O + GTP <=> Formamidopyrimidine nucleoside triphosphate  (intracellular)
   Genes: KUM_0971

16. formamidopyrimidine nucleoside triphosphate amidohydrolase, EC 3.5.4.16
   H2O + Formamidopyrimidine nucleoside triphosphate <=> 2 H(+) + formate + triaminopyrimidine triphosphate  (intracellular)
   Genes: KUM_0971

17. 2,5-Diaminopyrimidine nucleoside triphosphate mutase, EC 3.5.4.16
   H(+) + triaminopyrimidine triphosphate <=> 2,5-Diamino-6-(5'-triphosphoryl-3',4'-trihydroxy-2'-oxopentyl)- amino-4-oxopyrimidine  (intracellular)
   Genes: KUM_0971

18. 2-Amino-4-hydroxy-6-(erythro-1,2,3-trihydroxypropyl) dihydropteridine triphosphate hydrolase, EC 3.5.4.16
   H(+) + H2O + 7,8-dihydroneopterin 3'-triphosphate(4-) <=> 2,5-Diamino-6-(5'-triphosphoryl-3',4'-trihydroxy-2'-oxopentyl)- amino-4-oxopyrimidine  (intracellular)
   Genes: KUM_0971

19. 7-carboxy-7-carbaguanine:ammonia ligase (ADP-forming), EC 6.3.4.20
   H(+) + H2O + 7-cyano-7-deazaguanine + ADP + phosphate <=> NH4(+) + ATP + 7-carboxy-7-deazaguanine  (intracellular)
   Genes: KUM_1400

20. 2-Amino-4-hydroxy-6-(erythro-1,2,3-trihydroxypropyl) dihydropteridine triphosphate phosphohydrolase (alkaline optimum), EC 3.1.3.1
   3 H2O + 7,8-dihydroneopterin 3'-triphosphate(4-) <=> 2 H(+) + 3 phosphate + 7,8-dihydroneopterin  (intracellular)
   Genes: KUM_1083

21. 2-amino-4-hydroxy-6-(erythro-1,2,3-trihydroxypropyl) dihydropteridine triphosphate lyase, EC 4.2.3.12
   H(+) + triphosphate(4-) + 6-pyruvoyl-5,6,7,8-tetrahydropterin <=> H(+) + 7,8-dihydroneopterin 3'-triphosphate(4-)  (intracellular)
   Genes: KUM_1401

22. 7,8-dihydroneopterin 3'-triphosphate acetaldehyde-lyase (6-carboxy-5,6,7,8-tetrahydropterin and triphosphate-forming), EC 4.1.2.50
   H(+) + H2O + 7,8-dihydroneopterin 3'-triphosphate(4-) <=> 2 H(+) + 6-carboxy-5,6,7,8-tetrahydropterin + triphosphate(4-) + acetaldehyde  (intracellular)
   Genes: KUM_1401